Alternate Carbon and Nitrogen source, D Amino acids Metabolism in Nocardioides sp. T5
Subsystem of Nocardioides sp. T5 (Dengtongchu/Genome-metabolic-model), a genome-scale metabolic model of Nocardioides sp. T5. It holds 9 reactions and 1 gene.
The model file names no subsystems; reactions are grouped by the subsystem or pathway that their identifiers have in BiGG, VMH, KEGG or MetaCyc, so a group may be only a fragment of its pathway.

1. D Amino acid dehydrogenase  val D
   FAD + H2O + D Valine + 2 H+ => 3-Methyl-2-oxobutanoate + FADH2 + Ammonium  (cytosol)
   Genes: XPB92540_1

2. D Amino acid dehydrogenase  arg D
   D-Arginine + FAD + H2O => 2-Oxoarginine + FADH2 + Ammonium  (cytosol)
   Genes: XPB92540_1

3. D Amino acid dehydrogenase  orn D
   FAD + H2O + D-Ornithine => 5-Amino-2-oxopentanoate + FADH2 + Ammonium  (cytosol)
   Genes: XPB92540_1

4. D Amino acid dehydrogenase  pro D
   FAD + D-Proline => 1-Pyrroline-2-carboxylate + FADH2  (cytosol)
   Genes: XPB92540_1

5. Delta1 piperideine 2 carboxylate reductase
   1-Pyrroline-2-carboxylate + 2 H+ + NADPH => NADP+ + L-Proline  (cytosol)

6. D Amino acid dehydrogenase  ser D
   FAD + H2O + D-Serine => FADH2 + Hydroxypyruvate + Ammonium  (cytosol)
   Genes: XPB92540_1

7. Cysteine racemase
   L-Cysteine <=> D-Cysteine  (cytosol)

8. Methionine racemase
   L-Methionine <=> D-Methionine  (cytosol)

9. D Amino acid dehydrogenase  D met
   FAD + H2O + D-Methionine => 2-keto-4-methylthiobutyrate + FADH2 + Ammonium  (cytosol)
   Genes: XPB92540_1